Pantothenate and CoA biosynthesis in an organism or community that the file does not name
Subsystem of TBE6-bin-03_model_KBase_model (celawson87/reverseEcology), a genome-scale metabolic model of an organism or community that the file does not name. It holds 9 reactions and 8 genes.
The model file names no subsystems; reactions are grouped by the subsystem or pathway that their identifiers have in BiGG, VMH, KEGG or MetaCyc, so a group may be only a fragment of its pathway.

- CTP + L-Cysteine + 4-phosphopantothenate → PPi + CMP + 2 H+ + (R)-4'-Phosphopantothenoyl-L-cysteine in the cytosol_0. 4 Phosphopantothenate L cysteine ligase (EC 6.3.2.5), encoded by TBE6-bin-03.genome.CDS.1320.
- H+ + (R)-4'-Phosphopantothenoyl-L-cysteine → CO2 + Phosphopantetheine in the cytosol_0. N-[(R)-4'-Phosphopantothenoyl]-L-cysteine carboxy-lyase (EC 4.1.1.36), encoded by (TBE6-bin-03.genome.CDS.1320) and (TBE6-bin-03.genome.CDS.1320).
- ATP + Phosphopantetheine ⇌ PPi + Dephospho-CoA in the cytosol_0. ATP:pantetheine-4'-phosphate adenylyltransferase (EC 2.7.7.3), encoded by TBE6-bin-03.genome.CDS.2404 or TBE6-bin-03.genome.CDS.1326.
- ATP + Dephospho-CoA → ADP + CoA + H+ in the cytosol_0. ATP:dephospho-CoA 3'-phosphotransferase (EC 2.7.1.24), encoded by TBE6-bin-03.genome.CDS.1649.
- ATP + L-Cysteine + 4-phosphopantothenate → PPi + AMP + 2 H+ + (R)-4'-Phosphopantothenoyl-L-cysteine in the cytosol_0. 4 Phosphopantothenate L cysteine ligase (EC 6.3.2.5, 6.3.2.51), encoded by TBE6-bin-03.genome.CDS.1320.
- CoA + apo-ACP ⇌ Adenosine 3-5-bisphosphate + ACP in the cytosol_0. CoA:apo-[acyl-carrier-protein] pantetheinephosphotransferase (EC 2.7.8.-, 2.7.8.7), encoded by TBE6-bin-03.genome.CDS.2389.
- NADP + Pantoate ⇌ NADPH + H+ + 2-Dehydropantoate in the cytosol_0. Pantoate NADP 2 oxidoreductase (EC 1.1.1.169), encoded by ((TBE6-bin-03.genome.CDS.1943)) or ((TBE6-bin-03.genome.CDS.1441)) or ((TBE6-bin-03.genome.CDS.1441)).
- NADPH + H+ + ALCTT ⇌ NADP + 2,3-Dihydroxy-isovalerate in the cytosol_0. 2,3-Dihydroxy-3-methylbutanoate:NADP+ oxidoreductase (isomerizing) (EC 1.1.1.86), encoded by ((TBE6-bin-03.genome.CDS.1943)) or ((TBE6-bin-03.genome.CDS.1943)).
- 2,3-Dihydroxy-isovalerate → H2O + 3-Methyl-2-oxobutanoate in the cytosol_0. 2,3-Dihydroxy-3-methylbutanoate hydro-lyase (EC 4.2.1.9), encoded by TBE6-bin-03.genome.CDS.1711.

Genes: TBE6-bin-03.genome.CDS.1320, TBE6-bin-03.genome.CDS.1711, TBE6-bin-03.genome.CDS.1649, TBE6-bin-03.genome.CDS.2404, TBE6-bin-03.genome.CDS.1326, TBE6-bin-03.genome.CDS.2389, TBE6-bin-03.genome.CDS.1943, TBE6-bin-03.genome.CDS.1441